A KEGG organism pathway
Organism: Staphylococcus aureus subsp. aureus Z172 (MRSA/VISA) (Prokaryotes > Bacteria > Bacilli > Staphylococcus)
Genes are placed on KEGG's reference pathway by orthology. The organism may not use every step.

Genes:
  tarO (SAZ172_0757): Undecaprenyl-phosphate N-acetylglucosaminyl 1-phosphate transferase [K02851; EC 2.7.8.33, 2.7.8.35]
  icaA (SAZ172_2786): Polysaccharide intercellular adhesin (PIA) biosynthesis N-glycosyltransferase IcaA [K11936; EC 2.4.1.-]
  icaD (SAZ172_2787): Polysaccharide intercellular adhesin (PIA) biosynthesis protein IcaD [K21461]
  SAZ172_0531: Serine acetyltransferase [K00640; EC 2.3.1.30]

The pathway described above: Exopolysaccharide biosynthesis - Staphylococcus aureus subsp. aureus Z172 (MRSA/VISA)
KEGG pathway sauz00543
Class: Metabolism > Glycan biosynthesis and metabolism

Extracellular polysaccharides or exopolysaccharides (EPS) are diverse macromolecules synthesized by microorganisms and secreted into the surrounding environment. Major parts of biofilms for bacterial communities are formed by exopolysaccharides, such as colonic acid, alginate, Psl polysaccharide, poly-N-acetyl-glucosamine and vibrio polysaccharide. Other examples of EPSs include amylovoran and stewartan in plant-pathogenic bacteria, as well as industrially used xanthan.
